# Nucleotide metabolism - Vitreoscilla filiformis
KEGG pathway vff01232
Organism: Vitreoscilla filiformis (Prokaryotes > Bacteria > Betaproteobacteria > Vitreoscilla)
Genes are placed on KEGG's reference pathway by orthology. The organism may not use every step.
Class: Pathway map

## Deoxyribonucleotide biosynthesis, ADP/GDP/CDP/UDP => dATP/dGTP/dCTP/dUTP (module M00053, complete in this genome)
Step 1: ADP => dADP. dADP + Thioredoxin disulfide + H2O <=> Thioredoxin + ADP (R02017, EC 1.17.4.1). Catalysed by ribonucleoside-diphosphate reductase alpha chain: VITFI_CDS0297, VITFI_CDS3094; ribonucleoside-diphosphate reductase beta chain: VITFI_CDS3093.
Step 2: dADP <=> dATP. ATP + dADP <=> ADP + dATP (R01137, EC 2.7.4.6). Catalysed by nucleoside-diphosphate kinase: VITFI_CDS2733.
Step 3: New starting compound: GDP => dGDP. dGDP + Thioredoxin disulfide + H2O <=> GDP + Thioredoxin (R02019, EC 1.17.4.1). Catalysed by ribonucleoside-diphosphate reductase alpha chain: VITFI_CDS0297, VITFI_CDS3094; ribonucleoside-diphosphate reductase beta chain: VITFI_CDS3093.
Step 4: dGDP <=> dGTP. ATP + dGDP <=> ADP + dGTP (R01857, EC 2.7.4.6). Catalysed by nucleoside-diphosphate kinase: VITFI_CDS2733.
Step 5: New starting compound: CDP => dCDP. dCDP + Thioredoxin disulfide + H2O <=> Thioredoxin + CDP (R02024, EC 1.17.4.1). Catalysed by ribonucleoside-diphosphate reductase alpha chain: VITFI_CDS0297, VITFI_CDS3094; ribonucleoside-diphosphate reductase beta chain: VITFI_CDS3093.
Step 6: dCDP <=> dCTP. ATP + dCDP <=> ADP + dCTP (R02326, EC 2.7.4.6). Catalysed by nucleoside-diphosphate kinase: VITFI_CDS2733.
Step 7: New starting compound: UDP <=> dUDP. dUDP + Thioredoxin disulfide + H2O <=> Thioredoxin + UDP (R02018, EC 1.17.4.1). Catalysed by ribonucleoside-diphosphate reductase alpha chain: VITFI_CDS0297, VITFI_CDS3094; ribonucleoside-diphosphate reductase beta chain: VITFI_CDS3093.
Step 8: dUDP <=> dUTP. ATP + dUDP <=> ADP + dUTP (R02331, EC 2.7.4.6). Catalysed by nucleoside-diphosphate kinase: VITFI_CDS2733.

## Pyrimidine deoxyribonucleotide biosynthesis, UDP => dTTP (module M00938, complete in this genome)
Step 1: UDP <=> dUDP. Reaction R02018 (VITFI_CDS0297, VITFI_CDS3094, VITFI_CDS3093), as in step 7 of module M00053.
Step 2: dUDP <=> dUTP. Reaction R02331 (VITFI_CDS2733), as in step 8 of module M00053.
Step 3: dUTP => dUMP. dUTP + H2O <=> dUMP + Diphosphate (R02100, EC 3.6.1.23). Catalysed by dUTP diphosphatase: VITFI_CDS2884.
Step 4: dUMP => dTMP. dUMP + 5,10-Methylenetetrahydrofolate <=> Dihydrofolate + dTMP (R02101, EC 2.1.1.45). Catalysed by thymidylate synthase: VITFI_CDS2180.
Step 5: dTMP => dTDP. ATP + dTMP <=> ADP + dTDP (R02094, EC 2.7.4.9). Catalysed by dTMP kinase: VITFI_CDS2227.
Step 6: dTDP <=> dTTP. ATP + dTDP <=> ADP + dTTP (R02093, EC 2.7.4.6). Catalysed by nucleoside-diphosphate kinase: VITFI_CDS2733.

## Guanine ribonucleotide biosynthesis, IMP => GDP,GTP (module M00050, complete in this genome)
Step 1: IMP => Xanthosine 5'-phosphate. IMP + NAD+ + H2O <=> Xanthosine 5'-phosphate + NADH + H+ (R01130, EC 1.1.1.205). Catalysed by IMP dehydrogenase: VITFI_CDS1979.
Step 2: Xanthosine 5'-phosphate => GMP. ATP + Xanthosine 5'-phosphate + Ammonia <=> AMP + Diphosphate + GMP (R01230, EC 6.3.5.2). Catalysed by GMP synthase (glutamine-hydrolysing): VITFI_CDS1982. Alternatively: ATP + Xanthosine 5'-phosphate + L-Glutamine + H2O <=> AMP + Diphosphate + GMP + L-Glutamate (R01231, EC 6.3.5.2). Catalysed by GMP synthase (glutamine-hydrolysing): VITFI_CDS1982.
Step 3: GMP <=> GDP. ATP + GMP <=> ADP + GDP (R00332, EC 2.7.4.8). Catalysed by guanylate kinase: VITFI_CDS0524.
Step 4: GDP <=> GTP. ATP + GDP <=> ADP + GTP (R00330, EC 2.7.4.6). Catalysed by nucleoside-diphosphate kinase: VITFI_CDS2733.

## Pyrimidine ribonucleotide biosynthesis, UMP => UDP/UTP,CDP/CTP (module M00052, complete in this genome)
Step 1: UMP <=> UDP. ATP + UMP <=> ADP + UDP (R00158, EC 2.7.4.22). Catalysed by uridylate kinase: VITFI_CDS2295.
Step 2: UDP <=> UTP. ATP + UDP <=> ADP + UTP (R00156, EC 2.7.4.6). Catalysed by nucleoside-diphosphate kinase: VITFI_CDS2733.
Step 3: UTP => CTP. ATP + UTP + Ammonia <=> ADP + Orthophosphate + CTP (R00571, EC 6.3.4.2). Catalysed by CTP synthase: VITFI_CDS2350. Alternatively: ATP + UTP + L-Glutamine + H2O <=> ADP + Orthophosphate + CTP + L-Glutamate (R00573, EC 6.3.4.2). Catalysed by CTP synthase: VITFI_CDS2350.
Step 4: CTP <=> CDP. ATP + CDP <=> ADP + CTP (R00570, EC 2.7.4.6). Catalysed by nucleoside-diphosphate kinase: VITFI_CDS2733.

## Adenine ribonucleotide degradation, AMP => Urate (module M00958, complete in this genome)
Step 1: AMP => IMP. Reaction R00181. No gene is listed for this step.
Step 2: IMP => Inosine. IMP + H2O <=> Inosine + Orthophosphate (R01126, EC 3.1.3.5). Catalysed by 5'-nucleotidase: VITFI_CDS1472; 5'/3'-nucleotidase: VITFI_CDS1798.
Step 3: From the substrate of step 1: AMP => Adenosine. AMP + H2O <=> Adenosine + Orthophosphate (R00183, EC 3.1.3.5). Catalysed by 5'-nucleotidase: VITFI_CDS1472; 5'/3'-nucleotidase: VITFI_CDS1798.
Step 4: Adenosine => Inosine. Adenosine + H2O <=> Inosine + Ammonia (R01560, EC 3.5.4.4). Catalysed by adenosine deaminase: VITFI_CDS1500; purine-nucleoside/S-methyl-5'-thioadenosine phosphorylase / adenosine deaminase: VITFI_CDS2049.
Step 5: Inosine <=> Hypoxanthine. Inosine + Orthophosphate <=> Hypoxanthine + alpha-D-Ribose 1-phosphate (R01863, EC 2.4.2.1). Catalysed by purine-nucleoside/S-methyl-5'-thioadenosine phosphorylase / adenosine deaminase: VITFI_CDS2049.
Step 6: Hypoxanthine => Xanthine. Hypoxanthine + NAD+ + H2O <=> Xanthine + NADH + H+ (R01768, EC 1.17.1.4). Catalysed by xanthine dehydrogenase small subunit: VITFI_CDS0150; xanthine dehydrogenase large subunit: VITFI_CDS0151.
Step 7: Xanthine => Urate. Xanthine + NAD+ + H2O <=> Urate + NADH + H+ (R02103, EC 1.17.1.4). Catalysed by xanthine dehydrogenase small subunit: VITFI_CDS0150; xanthine dehydrogenase large subunit: VITFI_CDS0151.

## Adenine ribonucleotide biosynthesis, IMP => ADP,ATP (module M00049, complete in this genome)
Step 1: IMP => N6-(1,2-Dicarboxyethyl)-AMP. GTP + IMP + L-Aspartate <=> GDP + Orthophosphate + N6-(1,2-Dicarboxyethyl)-AMP (R01135, EC 6.3.4.4). Catalysed by adenylosuccinate synthase: VITFI_CDS2718.
Step 2: N6-(1,2-Dicarboxyethyl)-AMP => AMP. N6-(1,2-Dicarboxyethyl)-AMP <=> Fumarate + AMP (R01083, EC 4.3.2.2). Catalysed by adenylosuccinate lyase: VITFI_CDS0908.
Step 3: AMP <=> ADP. ATP + AMP <=> 2 ADP (R00127, EC 2.7.4.3). Catalysed by adenylate kinase: VITFI_CDS1870.
Step 4: ADP <=> ATP. ATP + NDP <=> ADP + Nucleoside triphosphate (R00331, EC 2.7.4.6). Catalysed by nucleoside-diphosphate kinase: VITFI_CDS2733.

## Guanine ribonucleotide degradation, GMP => Urate (module M00959, complete in this genome)
Step 1: GMP => Guanosine. GMP + H2O <=> Guanosine + Orthophosphate (R01227, EC 3.1.3.5). Catalysed by 5'-nucleotidase: VITFI_CDS1472; 5'/3'-nucleotidase: VITFI_CDS1798.
Step 2: Guanosine <=> Guanine. Guanosine + Orthophosphate <=> Guanine + alpha-D-Ribose 1-phosphate (R02147, EC 2.4.2.1). Catalysed by purine-nucleoside/S-methyl-5'-thioadenosine phosphorylase / adenosine deaminase: VITFI_CDS2049.
Step 3: Guanine => Xanthine. Guanine + H2O <=> Xanthine + Ammonia (R01676, EC 3.5.4.3). Catalysed by guanine deaminase: VITFI_CDS0148.
Step 4: Xanthine => Urate. Reaction R02103 (VITFI_CDS0150, VITFI_CDS0151), as in step 7 of module M00958.

## Further reactions
Adenine <=> AMP. AMP + Diphosphate <=> Adenine + 5-Phospho-alpha-D-ribose 1-diphosphate (R00190, EC 2.4.2.7). Catalysed by adenine phosphoribosyltransferase: VITFI_CDS1189.
Adenine => Hypoxanthine. Adenine + H2O <=> Hypoxanthine + Ammonia (R01244, EC 3.5.4.2). Catalysed by adenine deaminase: VITFI_CDS0138.
dGMP => Deoxyguanosine. dGMP + H2O <=> Deoxyguanosine + Orthophosphate (R01968, EC 3.1.3.5). Catalysed by 5'-nucleotidase: VITFI_CDS1472; 5'/3'-nucleotidase: VITFI_CDS1798.
dGMP <=> dGDP. ATP + dGMP <=> ADP + dGDP (R02090, EC 2.7.4.8). Catalysed by guanylate kinase: VITFI_CDS0524.
Uracil => UMP. UMP + Diphosphate <=> Uracil + 5-Phospho-alpha-D-ribose 1-diphosphate (R00966, EC 2.4.2.9). Catalysed by uracil phosphoribosyltransferase: VITFI_CDS1924; pyrimidine operon attenuation protein / uracil phosphoribosyltransferase: VITFI_CDS3065.
UMP => Uridine. UMP + H2O <=> Uridine + Orthophosphate (R00963, EC 3.1.3.5). Catalysed by 5'-nucleotidase: VITFI_CDS1472; 5'/3'-nucleotidase: VITFI_CDS1798.
CMP => Cytidine. CMP + H2O <=> Cytidine + Orthophosphate (R00511, EC 3.1.3.5). Catalysed by 5'-nucleotidase: VITFI_CDS1472; 5'/3'-nucleotidase: VITFI_CDS1798.
dUMP => dUDP. ATP + dUMP <=> ADP + dUDP (R02098, EC 2.7.4.9). Catalysed by dTMP kinase: VITFI_CDS2227.
dUMP => Deoxyuridine. dUMP + H2O <=> Deoxyuridine + Orthophosphate (R02102, EC 3.1.3.5). Catalysed by 5'-nucleotidase: VITFI_CDS1472; 5'/3'-nucleotidase: VITFI_CDS1798.
dCMP => Deoxycytidine. dCMP + H2O <=> Deoxycytidine + Orthophosphate (R01664, EC 3.1.3.5). Catalysed by 5'-nucleotidase: VITFI_CDS1472; 5'/3'-nucleotidase: VITFI_CDS1798.
dCTP => dUTP. dCTP + H2O <=> dUTP + Ammonia (R02325, EC 3.5.4.13). Catalysed by dCTP deaminase: VITFI_CDS0238.
dTMP => Thymidine. dTMP + H2O <=> Thymidine + Orthophosphate (R01569, EC 3.1.3.5). Catalysed by 5'-nucleotidase: VITFI_CDS1472; 5'/3'-nucleotidase: VITFI_CDS1798.
dTTP => dTMP. dTTP + H2O <=> dTMP + Diphosphate (R11323, EC 3.6.1.-). Catalysed by nucleoside triphosphate pyrophosphatase: VITFI_CDS1788.
Adenosine <=> AMP. ATP + Adenosine <=> ADP + AMP (R00185, EC 2.7.1.20). Catalysed by adenosine kinase: VITFI_CDS3091.
Adenosine <=> Adenine. Adenosine + Orthophosphate <=> Adenine + alpha-D-Ribose 1-phosphate (R01561, EC 2.4.2.1). Catalysed by purine-nucleoside/S-methyl-5'-thioadenosine phosphorylase / adenosine deaminase: VITFI_CDS2049.
Xanthosine 5'-phosphate => Xanthosine. Xanthosine 5'-phosphate + H2O <=> Xanthosine + Orthophosphate (R02719, EC 3.1.3.5). Catalysed by 5'-nucleotidase: VITFI_CDS1472; 5'/3'-nucleotidase: VITFI_CDS1798.
UTP => UMP. UTP + H2O <=> UMP + Diphosphate (R00662, EC 3.6.1.-). Catalysed by nucleoside triphosphate pyrophosphatase: VITFI_CDS1788.
CTP => CMP. CTP + H2O <=> CMP + Diphosphate (R00515, EC 3.6.1.-). Catalysed by nucleoside triphosphate pyrophosphatase: VITFI_CDS1788.
XTP => Xanthosine 5'-phosphate. XTP + H2O <=> Xanthosine 5'-phosphate + Diphosphate (R02720, EC 3.6.1.66). Catalysed by XTP/dITP diphosphohydrolase: VITFI_CDS0529.
dIDP <=> dITP. ATP + dIDP <=> ADP + dITP (R03530, EC 2.7.4.6). Catalysed by nucleoside-diphosphate kinase: VITFI_CDS2733.
dITP => 2'-Deoxyinosine 5'-phosphate. dITP + H2O <=> 2'-Deoxyinosine 5'-phosphate + Diphosphate (R03531, EC 3.6.1.66). Catalysed by XTP/dITP diphosphohydrolase: VITFI_CDS0529.
2'-Deoxyinosine 5'-phosphate => Deoxyinosine. 2'-Deoxyinosine 5'-phosphate + H2O <=> Deoxyinosine + Orthophosphate (R12958, EC 3.1.3.5). Catalysed by 5'-nucleotidase: VITFI_CDS1472; 5'/3'-nucleotidase: VITFI_CDS1798.
IDP <=> ITP. ATP + IDP <=> ADP + ITP (R00722, EC 2.7.4.6). Catalysed by nucleoside-diphosphate kinase: VITFI_CDS2733.
dAMP <=> dADP. ATP + dAMP <=> ADP + dADP (R01547, EC 2.7.4.3). Catalysed by adenylate kinase: VITFI_CDS1870.
dAMP => Deoxyadenosine. dAMP + H2O <=> Deoxyadenosine + Orthophosphate (R02088, EC 3.1.3.5). Catalysed by 5'-nucleotidase: VITFI_CDS1472; 5'/3'-nucleotidase: VITFI_CDS1798.
Deoxyadenosine => Deoxyinosine. Deoxyadenosine + H2O <=> Deoxyinosine + Ammonia (R02556, EC 3.5.4.4). Catalysed by adenosine deaminase: VITFI_CDS1500.

## Modules complete in this genome
Adenine ribonucleotide biosynthesis, IMP => ADP,ATP (M00049)
Guanine ribonucleotide biosynthesis, IMP => GDP,GTP (M00050)
Pyrimidine ribonucleotide biosynthesis, UMP => UDP/UTP,CDP/CTP (M00052)
Deoxyribonucleotide biosynthesis, ADP/GDP/CDP/UDP => dATP/dGTP/dCTP/dUTP (M00053)
Pyrimidine deoxyribonucleotide biosynthesis, UDP => dTTP (M00938)
Guanine ribonucleotide degradation, GMP => Urate (M00959)
Adenine ribonucleotide degradation, AMP => Urate (M00958)
